AGORA2 Staphylococcus aureus subsp aureus CM05: Glycolysis/gluconeogenesis
Organism: Staphylococcus aureus subsp aureus CM05
33 reactions and 32 genes.

1. 6-phospho-beta-glucosidase, EC 3.2.1.86
   H2O + Salicin 6-phosphate -> 2-(Hydroxymethyl)phenol + D-Glucose 6-phosphate  (cytosol)
   Genes: HMPREF1384_RS12225

2. alpha-D-Glucose 6-phosphate ketol-isomerase, EC 5.3.1.9
   D-Glucose 6-phosphate <-> beta-D-glucose 6-phosphate  (cytosol)
   Genes: HMPREF1384_RS04405

3. beta-D-Glucose 6-phosphate ketol-isomerase, EC 5.3.1.9
   beta-D-glucose 6-phosphate <-> D-Fructose 6-phosphate  (cytosol)
   Genes: HMPREF1384_RS04405

4. Phosphofructokinase, EC 2.7.1.11
   ATP + D-Fructose 6-phosphate -> ADP + D-Fructose 1,6-bisphosphate + H+  (cytosol)
   Genes: 1134842.3.2101_22.peg

5. Fructose-Bisphosphate Aldolase, EC 4.1.2.13
   D-Fructose 1,6-bisphosphate <-> Dihydroxyacetone phosphate + Glyceraldehyde 3-phosphate  (cytosol)
   Genes: 1134842.3.1515_5.peg or 1134842.3.823_4.peg

6. Triose-Phosphate Isomerase, EC 5.3.1.1
   Dihydroxyacetone phosphate <-> Glyceraldehyde 3-phosphate  (cytosol)
   Genes: 1134842.3.1157_45.peg

7. Glyceraldehyde-3-Phosphate Dehydrogenase, EC 1.2.1.12, 1.2.1.59
   Glyceraldehyde 3-phosphate + NAD+ + phosphate <-> 3-Phospho-D-glyceroyl phosphate + H+ + NADH  (cytosol)

8. Acylphosphatase, EC 3.6.1.7
   3-Phospho-D-glyceroyl phosphate + H2O -> 3-Phospho-D-glycerate + H+ + phosphate  (cytosol)
   Genes: HMPREF1384_RS12970

9. Phosphoglycerate Kinase, EC 2.7.2.3
   3-Phospho-D-glycerate + ATP <-> 3-Phospho-D-glyceroyl phosphate + ADP  (cytosol)
   Genes: 1134842.3.1158_30.peg

10. D-Glyceraldehyde-3-phosphate:NADP+ oxidoreductase(phosphorylating), EC 1.2.1.13, 1.2.1.59
   Glyceraldehyde 3-phosphate + NADP+ + phosphate <-> 3-Phospho-D-glyceroyl phosphate + H+ + NADPH  (cytosol)
   Genes: HMPREF1384_RS14610

11. Phosphoglycerate Mutase, EC 5.4.2.1, 5.4.2.11, 5.4.2.12
   D-Glycerate 2-phosphate <-> 3-Phospho-D-glycerate  (cytosol)
   Genes: 1134842.3.1156_34.peg or 1134842.3.1340_33.peg

12. Fructose-Bisphosphatase, EC 3.1.3.11
   D-Fructose 1,6-bisphosphate + H2O -> D-Fructose 6-phosphate + phosphate  (cytosol)
   Genes: 1134842.3.2265_9.peg

13. Glucose-6-Phosphate Isomerase, EC 5.3.1.9
   D-Glucose 6-phosphate <-> D-Fructose 6-phosphate  (cytosol)
   Genes: 1134842.3.32_27.peg

14. Phosphoglucomutase, EC 5.4.2.2, 5.4.2.5, 5.4.2.8
   D-Glucose 1-phosphate <-> D-Glucose 6-phosphate  (cytosol)

15. Salicin 6 phosphate glucohydrolase, EC 3.2.1.86
   H2O + Salicin 6-phosphate -> 2-(Hydroxymethyl)phenol + beta-D-glucose 6-phosphate  (cytosol)
   Genes: HMPREF1384_RS12225

16. Arbutin 6-phosphate glucohydrolase, EC 3.2.1.86
   Arbutin 6-phosphate + H2O -> D-Glucose 6-phosphate + Hydroquinone  (cytosol)
   Genes: HMPREF1384_RS12225

17. Arbutin 6-phosphate glucohydrolase, EC 3.2.1.86
   Arbutin 6-phosphate + H2O -> beta-D-glucose 6-phosphate + Hydroquinone  (cytosol)
   Genes: HMPREF1384_RS12225

18. alcohol dehydrogenase (ethanol), EC 1.1.1.1, 1.1.1.71
   Ethanol + NAD+ <-> Acetaldehyde + H+ + NADH  (cytosol)
   Genes: HMPREF1384_RS09650 or HMPREF1384_RS08505

19. Aldehyde Dehydrogenase (Acetaldehyde, NAD), EC 1.2.1.3, 1.2.1.5
   Acetaldehyde + H2O + NAD+ -> Acetate + 2 H+ + NADH  (cytosol)
   Genes: HMPREF1384_RS11805 or HMPREF1384_RS06150

20. Acetyl Coenzyme A Synthetase, EC 6.2.1.1
   Acetate + ATP + CoA -> Acetyl-CoA + AMP + Diphosphate  (cytosol)
   Genes: HMPREF1384_RS14835

21. pyruvate dehydrogenase (dihydrolipoamide) reversible, EC 2.3.1.12
   S-Acetyldihydrolipoamide + CoA <-> Acetyl-CoA + dihydrolipoamide  (cytosol)
   Genes: HMPREF1384_RS16940

22. pyruvate dehydrogenase (dihydrolipoamide dehydrogenase), EC 1.8.1.4
   dihydrolipoamide + NAD+ -> H+ + lipoamide + NADH  (cytosol)
   Genes: HMPREF1384_RS08155 or HMPREF1384_RS16935 or HMPREF1384_RS10495

23. Thiamin diphosphate carboxylase
   Acetaldehyde + Thiamine diphosphate <-> Hydroxy ethyl Thiamin diphosphate  (cytosol)
   Genes: HMPREF1384_RS04790

24. aldehyde dehydrogenase D glyceraldehyde NAD
   D-Glyceraldehyde + H2O + NAD+ -> D-glycerate + 2 H+ + NADH  (cytosol)
   Genes: HMPREF1384_RS06150 or HMPREF1384_RS11805

25. 6-phospho-beta-glucosidase, EC 3.2.1.86
   6-Phospho-beta-D-glucosyl-(1,4)-D-glucose + H2O -> D-Glucose 6-phosphate + D-glucose  (cytosol)
   Genes: HMPREF1384_RS12225

26. aldose 1-epimerase (glucose), reversible, EC 5.1.3.3
   beta D-glucose <-> D-glucose  (cytosol)
   Genes: HMPREF1384_RS11310

27. Hexokinase (D-Glucose:ATP), EC 2.7.1.1, 2.7.1.2
   ATP + D-glucose -> ADP + D-Glucose 6-phosphate + H+  (cytosol)
   Genes: HMPREF1384_RS08015

28. Enolase, EC 4.2.1.11
   D-Glycerate 2-phosphate <-> H2O + Phosphoenolpyruvate  (cytosol)
   Genes: 1134842.3.1155_3.peg

29. Pyruvate Kinase, EC 2.7.1.40
   ADP + H+ + Phosphoenolpyruvate -> ATP + Pyruvate  (cytosol)
   Genes: 1134842.3.2100_36.peg

30. L-Lactate Dehydrogenase, EC 1.1.1.27
   L-lactate + NAD+ <-> H+ + NADH + Pyruvate  (cytosol)
   Genes: HMPREF1384_RS12350 or HMPREF1384_RS08380

31. fructose-1-phosphate kinase, EC 2.7.1.56
   ATP + D-Fructose 1-phosphate -> ADP + D-Fructose 1,6-bisphosphate + H+  (cytosol)
   Genes: HMPREF1384_RS13900 and HMPREF1384_RS05545

32. ATPD-glucose 6-phosphotransferase, EC 2.7.1.1
   ATP + beta D-glucose -> ADP + beta-D-glucose 6-phosphate + H+  (cytosol)
   Genes: HMPREF1384_RS08015

33. Phosphofructokinase, EC 2.7.1.11
   ATP + D-Tagatose 6-phosphate -> ADP + H+ + D-Tagatose 1,6-biphosphate  (cytosol)
   Genes: (HMPREF1384_RS05545 and HMPREF1384_RS13900) or HMPREF1384_RS14665

Genes: HMPREF1384_RS12225, HMPREF1384_RS14835, HMPREF1384_RS12970, HMPREF1384_RS09650, HMPREF1384_RS08505, HMPREF1384_RS11805, HMPREF1384_RS06150, 1134842.3.1155_3.peg, 1134842.3.1515_5.peg, 1134842.3.823_4.peg, 1134842.3.2265_9.peg, HMPREF1384_RS13900, HMPREF1384_RS05545, HMPREF1384_RS04405, HMPREF1384_RS11310, HMPREF1384_RS14610, HMPREF1384_RS08015, HMPREF1384_RS12350, HMPREF1384_RS08380, HMPREF1384_RS16940, HMPREF1384_RS08155, HMPREF1384_RS16935, HMPREF1384_RS10495, 1134842.3.2101_22.peg, HMPREF1384_RS14665, 1134842.3.32_27.peg, 1134842.3.1158_30.peg, 1134842.3.1156_34.peg, 1134842.3.1340_33.peg, 1134842.3.2100_36.peg, HMPREF1384_RS04790, 1134842.3.1157_45.peg